GCA_000026225.1 (dienerlab/2026_strain_course): sucrose degradation III (sucrose invertase)
Organism: an organism or community that the file does not name
42 reactions and 4 genes.

- H2O + Sucrose -> D-Glucose + D-Fructose in the cytosol. sucrose glucohydrolase (EC 3.2.1.20), encoded by CU928158_2_2491 or CU928158_2_4089.
- D-Glucose + ATP -> H+ + ADP + D-glucose-6-phosphate in the cytosol. ATP:D-glucose 6-phosphotransferase (EC 2.7.1.1, 2.7.1.2), encoded by CU928158_2_718.
- D-glucose-6-phosphate <-> D-fructose-6-phosphate in the cytosol. D-glucose-6-phosphate aldose-ketose-isomerase (EC 5.3.1.9), encoded by CU928158_2_3888.
- beta-D-Glucose 6-phosphate <-> D-fructose-6-phosphate in the cytosol. beta-D-Glucose 6-phosphate ketol-isomerase (EC 5.3.1.9), encoded by CU928158_2_3888.
- D-glucose-6-phosphate <-> beta-D-Glucose 6-phosphate in the cytosol. alpha-D-Glucose 6-phosphate ketol-isomerase (EC 5.3.1.9), encoded by CU928158_2_3888.
- D-Glucose + ITP -> H+ + D-glucose-6-phosphate + IDP in the cytosol. ITP:D-glucose 6-phosphotransferase (EC 2.7.1.1, 2.7.1.2), encoded by CU928158_2_718.
- D-Glucose + dATP -> H+ + D-glucose-6-phosphate + dADP in the cytosol. dATP:D-glucose 6-phosphotransferase (EC 2.7.1.1, 2.7.1.2), encoded by CU928158_2_718.
- ATP + D-Fructose -> H+ + ADP + D-fructose-6-phosphate in the cytosol. ATP:D-fructose 6-phosphotransferase (EC 2.7.1.1, 2.7.1.2), encoded by CU928158_2_718.
- D-Fructose + ITP -> H+ + IDP + D-fructose-6-phosphate in the cytosol. ITP:D-fructose 6-phosphotransferase (EC 2.7.1.1, 2.7.1.2), encoded by CU928158_2_718.
- D-Fructose + dATP -> H+ + D-fructose-6-phosphate + dADP in the cytosol. dATP:D-fructose 6-phosphotransferase (EC 2.7.1.1, 2.7.1.2), encoded by CU928158_2_718.
- ATP + D-Fructose -> H+ + ADP + 6-O-phosphonato-beta-D-fructofuranose in the cytosol. ATP:D-fructose 6-phosphotransferase (EC 2.7.1.1, 2.7.1.2), encoded by CU928158_2_718.
- 6-O-phosphonato-alpha-D-glucopyranose <-> 6-O-phosphonato-beta-D-fructofuranose in the cytosol. alpha-D-Glucose 6-phosphate ketol-isomerase (EC 5.3.1.9), encoded by CU928158_2_3888.
- D-Fructose + ITP -> H+ + IDP + 6-O-phosphonato-beta-D-fructofuranose in the cytosol. ITP:D-fructose 6-phosphotransferase (EC 2.7.1.1, 2.7.1.2), encoded by CU928158_2_718.
- D-Fructose + dATP -> H+ + dADP + 6-O-phosphonato-beta-D-fructofuranose in the cytosol. dATP:D-fructose 6-phosphotransferase (EC 2.7.1.1, 2.7.1.2), encoded by CU928158_2_718.
- ATP + D-Mannose -> H+ + ADP + D-mannose-6-phosphate in the cytosol. ATP:D-mannose 6-phosphotransferase (EC 2.7.1.1, 2.7.1.2), encoded by CU928158_2_718.
- ITP + D-Mannose -> H+ + IDP + D-mannose-6-phosphate in the cytosol. ITP:D-mannose 6-phosphotransferase (EC 2.7.1.1, 2.7.1.2), encoded by CU928158_2_718.
- dATP + D-Mannose -> H+ + D-mannose-6-phosphate + dADP in the cytosol. dATP:D-mannose 6-phosphotransferase (EC 2.7.1.1, 2.7.1.2), encoded by CU928158_2_718.
- beta-D-Glucose + ATP -> H+ + ADP + beta-D-Glucose 6-phosphate in the cytosol. ATP:beta-D-glucose 6-phosphotransferase (EC 2.7.1.1, 2.7.1.2), encoded by CU928158_2_718.
- ATP + GLUM -> H+ + ADP + D-Glucosamine phosphate in the cytosol. ATP:D-glucosamine 6-phosphotransferase (EC 2.7.1.1, 2.7.1.2), encoded by CU928158_2_718.
- ITP + GLUM -> H+ + IDP + D-Glucosamine phosphate in the cytosol. ITP:D-glucosamine 6-phosphotransferase (EC 2.7.1.1, 2.7.1.2), encoded by CU928158_2_718.
- dATP + GLUM -> H+ + D-Glucosamine phosphate + dADP in the cytosol. dATP:D-glucosamine 6-phosphotransferase (EC 2.7.1.1, 2.7.1.2), encoded by CU928158_2_718.
- ATP + D-Hexose -> ADP + D-Hexose 6-phosphate in the cytosol. ATP:D-hexose 6-phosphotransferase (EC 2.7.1.1, 2.7.1.2), encoded by CU928158_2_718.
- ITP + D-Hexose -> IDP + D-Hexose 6-phosphate in the cytosol. ITP:D-hexose 6-phosphotransferase (EC 2.7.1.1, 2.7.1.2), encoded by CU928158_2_718.
- dATP + D-Hexose -> dADP + D-Hexose 6-phosphate in the cytosol. dATP:D-hexose 6-phosphotransferase (EC 2.7.1.1, 2.7.1.2), encoded by CU928158_2_718.
- ATP + Sorbitol -> H+ + ADP + Sorbitol 6-phosphate in the cytosol. ATP:D-hexose 6-phosphotransferase (EC 2.7.1.1, 2.7.1.2), encoded by CU928158_2_718.
- ITP + Sorbitol -> H+ + IDP + Sorbitol 6-phosphate in the cytosol. ITP:D-hexose 6-phosphotransferase (EC 2.7.1.1, 2.7.1.2), encoded by CU928158_2_718.
- dATP + Sorbitol -> H+ + dADP + Sorbitol 6-phosphate in the cytosol. dATP:D-hexose 6-phosphotransferase (EC 2.7.1.1, 2.7.1.2), encoded by CU928158_2_718.
- ITP + ALPHA-D-GLUCOSE -> H+ + IDP + 6-O-phosphonato-alpha-D-glucopyranose in the cytosol. ITP:D-glucose 6-phosphotransferase (EC 2.7.1.1, 2.7.1.2), encoded by CU928158_2_718.
- beta-D-Glucose + ITP -> H+ + IDP + beta-D-Glucose 6-phosphate in the cytosol. ITP:D-glucose 6-phosphotransferase (EC 2.7.1.1, 2.7.1.2), encoded by CU928158_2_718.
- dATP + ALPHA-D-GLUCOSE -> H+ + dADP + 6-O-phosphonato-alpha-D-glucopyranose in the cytosol. dATP:D-glucose 6-phosphotransferase (EC 2.7.1.1, 2.7.1.2), encoded by CU928158_2_718.
- beta-D-Glucose + dATP -> H+ + dADP + beta-D-Glucose 6-phosphate in the cytosol. dATP:D-glucose 6-phosphotransferase (EC 2.7.1.1, 2.7.1.2), encoded by CU928158_2_718.
- ATP + ALPHA-D-MANNOSE -> H+ + ADP + D-mannose-6-phosphate in the cytosol. ATP:D-mannose 6-phosphotransferase (EC 2.7.1.1, 2.7.1.2), encoded by CU928158_2_718.
- ATP + beta-D-Mannose -> H+ + ADP + D-mannose-6-phosphate in the cytosol. ATP:D-mannose 6-phosphotransferase (EC 2.7.1.1, 2.7.1.2), encoded by CU928158_2_718.
- ITP + ALPHA-D-MANNOSE -> H+ + IDP + D-mannose-6-phosphate in the cytosol. ITP:D-mannose 6-phosphotransferase (EC 2.7.1.1, 2.7.1.2), encoded by CU928158_2_718.
- ITP + beta-D-Mannose -> H+ + IDP + D-mannose-6-phosphate in the cytosol. ITP:D-mannose 6-phosphotransferase (EC 2.7.1.1, 2.7.1.2), encoded by CU928158_2_718.
- dATP + ALPHA-D-MANNOSE -> H+ + D-mannose-6-phosphate + dADP in the cytosol. dATP:D-mannose 6-phosphotransferase (EC 2.7.1.1, 2.7.1.2), encoded by CU928158_2_718.
- dATP + beta-D-Mannose -> H+ + D-mannose-6-phosphate + dADP in the cytosol. dATP:D-mannose 6-phosphotransferase (EC 2.7.1.1, 2.7.1.2), encoded by CU928158_2_718.
- ATP + ALPHA-D-GLUCOSE -> H+ + ADP + 6-O-phosphonato-alpha-D-glucopyranose in the cytosol. ATP:alpha-D-glucose 6-phosphotransferase (EC 2.7.1.1, 2.7.1.2), encoded by CU928158_2_718.
- ATP + beta-D-Glucosamine -> H+ + ADP + D-Glucosamine phosphate in the cytosol. ATP:D-glucosamine 6-phosphotransferase (EC 2.7.1.1, 2.7.1.2), encoded by CU928158_2_718.
- ITP + beta-D-Glucosamine -> H+ + IDP + D-Glucosamine phosphate in the cytosol. ITP:D-glucosamine 6-phosphotransferase (EC 2.7.1.1, 2.7.1.2), encoded by CU928158_2_718.
- dATP + beta-D-Glucosamine -> H+ + D-Glucosamine phosphate + dADP in the cytosol. dATP:D-glucosamine 6-phosphotransferase (EC 2.7.1.1, 2.7.1.2), encoded by CU928158_2_718.
- ATP + FRUCTOSE -> H+ + ADP + 6-O-phosphonato-beta-D-fructofuranose in the cytosol. ATP:D-fructose 6-phosphotransferase (EC 2.7.1.1, 2.7.1.2), encoded by CU928158_2_718.